One subsystem of filtered-Reactions.tbl (DriesClose/Validation-PaRMMoSaHN), a genome-scale metabolic model of an organism or community that the file does not name: 4 reactions and 1 gene.

- CDPcholine + 1,2-Diacyl-sn-glycerol => H+ + CMP + Lecithin in the cytosol. CDP-choline:1,2-diacyl-sn-glycerol cholinephosphotransferase (EC 2.7.8.2, 2.7.8.16), encoded by MAHDIM_10180. KEGG R01321; MetaNetX MNXR106923.
- CDPcholine + 1-Alkyl-2-acetyl-sn-glycerol <=> H+ + CMP + 2-Acetyl-1-alkyl-sn-glycero-3-phosphocholine in the cytosol. CDP-choline:1-alkyl-2-acetylglycerol cholinephosphotransferase (EC 2.7.8.2, 2.7.8.16), encoded by MAHDIM_10180. KEGG R04321; MetaNetX MNXR108810.
- 1,2-Diacyl-sn-glycerol + CMP-2-trimethylaminoethylphosphonate <=> H+ + CMP + Diacylglyceryl-2-trimethylaminoethylphosphonate in the cytosol. CMP-N-trimethyl-2-aminoethylphosphonate:1,2-diacylglycerol cholinephosphotransferase (EC 2.7.8.2, 2.7.8.16), encoded by MAHDIM_10180. KEGG R04922; MetaNetX MNXR109221.
- CDPcholine + 1-Alkyl-2-acylglycerol <=> H+ + CMP + 1-Radyl-2-acyl-sn-glycero-3-phosphocholine in the cytosol. rxn07266 (EC 2.7.8.2, 2.7.8.16), encoded by MAHDIM_10180. MetaNetX MNXR95531.

Subsystem: anandamide biosynthesis II